One subsystem of AGORA2 Bifidobacterium longum longum ATCC 55813, a genome-scale metabolic model of Bifidobacterium longum longum ATCC 55813, version 2.01: 17 reactions and 12 genes.

- cellobiose + Water → 2 D-glucose in the cytosol. 1,4-beta-D-Glucan glucohydrolase (EC 3.2.1.21), encoded by 548480.3.peg.1357 or 548480.3.peg.1628 or 548480.3.peg.776. MetaNetX MNXR6106.
- Water + alpha-Methyl-D-glucoside ⇌ D-glucose + methanol in the cytosol. beta-glucosidase (methyl-alpha-D-glucoside) (EC 3.2.1.21), encoded by 548480.3.peg.1357 or 548480.3.peg.1628 or 548480.3.peg.776. MetaNetX MNXR94312.
- Water + beta-Methylglucoside ⇌ D-glucose + methanol in the cytosol. beta-glucosidase (EC 3.2.1.21), encoded by 548480.3.peg.1357 or 548480.3.peg.1628 or 548480.3.peg.776. MetaNetX MNXR94313.
- Dextrin + 5 Water → 6 D-glucose in the cytosol. Maltodextrin glucosidase (dextrin) (EC 3.2.1.20), encoded by 548480.3.peg.1582 or 548480.3.peg.572. MetaNetX MNXR94314.
- Water + Sucrose 6-phosphate → D-Fructose + D-Glucose 6-phosphate in the cytosol. beta-fructofuranosidase (EC 3.2.1.26), encoded by 548480.3.peg.942. MetaNetX MNXR82862.
- Glycogen + proton + hydrogenphosphate ⇌ D-Glucose 1-phosphate + glycogen(n-1) in the cytosol. Glycogen phosphorylase (EC 2.4.1.1), encoded by 548480.3.peg.1521.
- Water + Isomaltose, Brachiose → 2 D-glucose in the cytosol. Isomaltose 6-alpha-D-glucanohydrolase (EC 3.2.1.10), encoded by 548480.3.peg.1582 or 548480.3.peg.572. MetaNetX MNXR93734.
- Maltose + maltotriose → D-glucose + Maltotetraose in the cytosol. Amylomaltase (maltotriose) (EC 2.4.1.25), encoded by 548480.3.peg.1651 or 548480.3.peg.580. MetaNetX MNXR94163.
- Maltose + Maltotetraose → D-glucose + maltopentaose in the cytosol. Amylomaltase (maltotetraose) (EC 2.4.1.25), encoded by 548480.3.peg.1651 or 548480.3.peg.580. MetaNetX MNXR94164.
- Maltose + maltopentaose → D-glucose + Maltohexaose in the cytosol. Amylomaltase (maltopentaose) (EC 2.4.1.25), encoded by 548480.3.peg.1651 or 548480.3.peg.580. MetaNetX MNXR94165.
- Maltose + Maltohexaose → D-glucose + maltoheptaose in the cytosol. Amylomaltase (maltohexaose) (EC 2.4.1.25), encoded by 548480.3.peg.1651 or 548480.3.peg.580. MetaNetX MNXR94166.
- Water + maltoheptaose → D-glucose + Maltohexaose in the cytosol. Maltodextrin glucosidase (maltoheptaose) (EC 3.2.1.1), encoded by 548480.3.peg.1582 or 548480.3.peg.572. MetaNetX MNXR94230.
- Water + Maltohexaose → D-glucose + maltopentaose in the cytosol. Maltodextrin glucosidase (maltohexaose) (EC 3.2.1.1), encoded by 548480.3.peg.1582 or 548480.3.peg.572. MetaNetX MNXR94229.
- Water + maltopentaose → D-glucose + Maltotetraose in the cytosol. Maltodextrin glucosidase (maltopentaose) (EC 3.2.1.1), encoded by 548480.3.peg.1582 or 548480.3.peg.572. MetaNetX MNXR93798.
- Water + Maltotetraose → D-glucose + maltotriose in the cytosol. Maltodextrin glucosidase (maltotetraose) (EC 3.2.1.1), encoded by 548480.3.peg.1582 or 548480.3.peg.572. MetaNetX MNXR94228.
- Water + maltotriose → D-glucose + Maltose in the cytosol. Maltodextrin Glucosidase (Maltotriose) (EC 3.2.1.20), encoded by 548480.3.peg.1582 or 548480.3.peg.572. MetaNetX MNXR101619.
- Water + Maltose → 2 D-glucose in the cytosol. Alpha-Glucosidase (EC 3.2.1.20), encoded by (548480.3.peg.1582 and 548480.3.peg.1585 and 548480.3.peg.1649) or 548480.3.peg.1656 or 548480.3.peg.572. KEGG R00028; MetaNetX MNXR101350.

Subsystem: Starch and sucrose metabolism